(S)-propane-1,2-diol degradation in an organism or community that the file does not name
Subsystem of GCA_040096145.1 (dienerlab/2026_strain_course), a genome-scale metabolic model of an organism or community that the file does not name. It holds 23 reactions and 16 genes.

- ATP + Acetate <-> ADP + Acetylphosphate in the cytosol. ATP:acetate phosphotransferase (EC 2.7.2.1), encoded by JBBMFH010000001_1_335 or JBBMFH010000007_1_16 or JBBMFH010000013_1_61.
- NAD + Ethanol <-> H+ + NADH + Acetaldehyde in the cytosol. Ethanol:NAD+ oxidoreductase (EC 1.1.1.1), encoded by JBBMFH010000005_1_43 or JBBMFH010000012_1_48 or JBBMFH010000019_1_57 or JBBMFH010000020_1_18 or JBBMFH010000021_1_49 or JBBMFH010000036_1_31 or JBBMFH010000064_1_4.
- Phosphate + Propionyl-CoA <-> CoA + Propionyl phosphate in the cytosol. propanoyl-CoA:phosphate propanoyltransferase (EC 2.3.1.222), encoded by JBBMFH010000001_1_336.
- ATP + Propionate <-> ADP + Propionyl phosphate in the cytosol. ATP:propanoate phosphotransferase (EC 2.7.2.15, 2.7.2.1), encoded by JBBMFH010000001_1_335 or JBBMFH010000007_1_16 or JBBMFH010000013_1_61.
- NAD + Glycerol <-> H+ + NADH + D-Glyceraldehyde in the cytosol. Glycerol:NAD+ oxidoreductase (EC 1.1.1.1), encoded by JBBMFH010000005_1_43 or JBBMFH010000009_1_109 or JBBMFH010000012_1_48 or JBBMFH010000016_1_15 or JBBMFH010000016_1_4 or JBBMFH010000019_1_57 or JBBMFH010000020_1_18 or JBBMFH010000021_1_49 or JBBMFH010000022_1_122 or JBBMFH010000025_1_8 or JBBMFH010000036_1_31 or JBBMFH010000064_1_4.
- ATP + Butyrate <-> ADP + Butanoylphosphate in the cytosol. ATP:butanoate 1-phosphotransferase (EC 2.7.2.7, 2.7.2.1, 2.7.2.15, 2.7.2.14), no gene assigned.
- NAD + Retinol <-> H+ + NADH + Retinal in the cytosol. Retinol:NAD+ oxidoreductase (EC 1.1.1.1), encoded by JBBMFH010000005_1_43 or JBBMFH010000012_1_48 or JBBMFH010000019_1_57 or JBBMFH010000020_1_18 or JBBMFH010000021_1_49 or JBBMFH010000036_1_31 or JBBMFH010000064_1_4.
- NADH + Mevaldate -> NAD + Mevalonic acid in the cytosol. (R)-Mevalonate:NAD+ oxidoreductase (EC 1.1.1.1), encoded by JBBMFH010000005_1_43 or JBBMFH010000012_1_48 or JBBMFH010000019_1_57 or JBBMFH010000020_1_18 or JBBMFH010000021_1_49 or JBBMFH010000036_1_31 or JBBMFH010000064_1_4.
- H+ + NADH + Propanal <-> NAD + Optal in the cytosol. Propane-1,3-diol:NAD+ 1-oxidoreductase (EC 1.1.1.1), encoded by JBBMFH010000005_1_43 or JBBMFH010000012_1_48 or JBBMFH010000019_1_57 or JBBMFH010000020_1_18 or JBBMFH010000021_1_49 or JBBMFH010000036_1_31 or JBBMFH010000064_1_4.
- NAD + 2-phenylethanol <-> H+ + NADH + alpha-Tolualdehyde in the cytosol. Phenylethylalcohol:NAD+ oxidoreductase (EC 1.1.1.1), encoded by JBBMFH010000005_1_43 or JBBMFH010000012_1_48 or JBBMFH010000019_1_57 or JBBMFH010000020_1_18 or JBBMFH010000021_1_49 or JBBMFH010000036_1_31 or JBBMFH010000064_1_4.
- H+ + ATP + Isobutyrate <-> ADP + 2-Methylpropionyl phosphate in the cytosol. ATP:branched-chain-fatty-acid 1-phosphotransferase (EC 2.7.2.7, 2.7.2.1, 2.7.2.15, 2.7.2.14), no gene assigned.
- NAD + Tyrosol <-> H+ + NADH + 4-Hydroxyphenylacetaldehyde in the cytosol. 4-Hydroxyphenylethanol:NAD+ oxidoreductase (EC 1.1.1.1), encoded by JBBMFH010000005_1_43 or JBBMFH010000012_1_48 or JBBMFH010000019_1_57 or JBBMFH010000020_1_18 or JBBMFH010000021_1_49 or JBBMFH010000036_1_31 or JBBMFH010000064_1_4.
- NAD + 5beta-Cholestane-3alpha,7alpha,26-triol <-> H+ + NADH + 3alpha,7alpha-Dihydroxy-5beta-cholestan-26-al in the cytosol. rxn03282 (EC 1.1.1.1), encoded by JBBMFH010000005_1_43 or JBBMFH010000012_1_48 or JBBMFH010000019_1_57 or JBBMFH010000020_1_18 or JBBMFH010000021_1_49 or JBBMFH010000036_1_31 or JBBMFH010000064_1_4.
- NAD + 3,4-Dihydroxyphenylethyleneglycol <-> H+ + NADH + 3,4-Dihydroxymandelaldehyde in the cytosol. 3,4-Dihydroxyphenylethyleneglycol:NAD+ oxidoreductase (EC 1.1.1.1), encoded by JBBMFH010000005_1_43 or JBBMFH010000012_1_48 or JBBMFH010000019_1_57 or JBBMFH010000020_1_18 or JBBMFH010000021_1_49 or JBBMFH010000036_1_31 or JBBMFH010000064_1_4.
- NAD + Isoamyl alcohol <-> H+ + NADH + 3-Methylbutanal in the cytosol. 3-Methylbutanol:NAD(P) oxidoreductase (EC 1.1.1.1), encoded by JBBMFH010000005_1_43 or JBBMFH010000012_1_48 or JBBMFH010000019_1_57 or JBBMFH010000020_1_18 or JBBMFH010000021_1_49 or JBBMFH010000036_1_31 or JBBMFH010000064_1_4.
- NAD + 1-Naphthalenemethanol <-> H+ + NADH + 1-Naphthaldehyde in the cytosol. 1-hydroxymethylnaphthalene:NAD+ oxidoreductase (EC 1.1.1.1), encoded by JBBMFH010000005_1_43 or JBBMFH010000012_1_48 or JBBMFH010000019_1_57 or JBBMFH010000020_1_18 or JBBMFH010000021_1_49 or JBBMFH010000036_1_31 or JBBMFH010000064_1_4.
- NAD + (2-Naphthyl)methanol <-> H+ + NADH + 2-Naphthaldehyde in the cytosol. (2-naphthyl)methanol:NAD+ oxidoreductase (EC 1.1.1.1), encoded by JBBMFH010000005_1_43 or JBBMFH010000012_1_48 or JBBMFH010000019_1_57 or JBBMFH010000020_1_18 or JBBMFH010000021_1_49 or JBBMFH010000036_1_31 or JBBMFH010000064_1_4.
- H+ + NADH + Chloral hydrate -> H2O + NAD + Trichloroethanol in the cytosol. Trichloroethanol:NAD+ oxidoreductase (EC 1.1.1.1), encoded by JBBMFH010000005_1_43 or JBBMFH010000012_1_48 or JBBMFH010000019_1_57 or JBBMFH010000020_1_18 or JBBMFH010000021_1_49 or JBBMFH010000036_1_31 or JBBMFH010000064_1_4.
- H+ + NADH + Aldophosphamide <-> NAD + Alcophosphamide in the cytosol. alcophosphamide:NAD+ oxidoreductase (EC 1.1.1.1), encoded by JBBMFH010000005_1_43 or JBBMFH010000012_1_48 or JBBMFH010000019_1_57 or JBBMFH010000020_1_18 or JBBMFH010000021_1_49 or JBBMFH010000036_1_31 or JBBMFH010000064_1_4.
- NAD + 2-Phenyl-1,3-propanediol monocarbamate <-> H+ + NADH + 3-Carbamoyl-2-phenylpropionaldehyde in the cytosol. 2-phenyl-1,3-propanediol monocarbamate:NAD+ oxidoreductase (EC 1.1.1.1), encoded by JBBMFH010000005_1_43 or JBBMFH010000012_1_48 or JBBMFH010000019_1_57 or JBBMFH010000020_1_18 or JBBMFH010000021_1_49 or JBBMFH010000036_1_31 or JBBMFH010000064_1_4.
- NAD + 4-Hydroxy-5-phenyltetrahydro-1,3-oxazin-2-one <-> H+ + NADH + 5-Phenyl-1,3-oxazinane-2,4-dione in the cytosol. 4-hydroxy-5-phenyltetrahydro-1,3-oxazin-2-one:NAD+ oxidoreductase (EC 1.1.1.1), encoded by JBBMFH010000005_1_43 or JBBMFH010000012_1_48 or JBBMFH010000019_1_57 or JBBMFH010000020_1_18 or JBBMFH010000021_1_49 or JBBMFH010000036_1_31 or JBBMFH010000064_1_4.
- NAD + trans-3-Chloro-2-propene-1-ol <-> H+ + NADH + 3-Chloroallyl aldehyde in the cytosol. trans-3-Chloro-2-propene-1-ol:NAD+ oxidoreductase (EC 1.1.1.1), encoded by JBBMFH010000005_1_43 or JBBMFH010000012_1_48 or JBBMFH010000019_1_57 or JBBMFH010000020_1_18 or JBBMFH010000021_1_49 or JBBMFH010000036_1_31 or JBBMFH010000064_1_4.
- NAD + cis-3-Chloro-2-propene-1-ol <-> H+ + NADH + cis-3-Chloroallyl aldehyde in the cytosol. cis-3-Chloro-2-propene-1-ol:NAD+ oxidoreductase (EC 1.1.1.1), encoded by JBBMFH010000005_1_43 or JBBMFH010000012_1_48 or JBBMFH010000019_1_57 or JBBMFH010000020_1_18 or JBBMFH010000021_1_49 or JBBMFH010000036_1_31 or JBBMFH010000064_1_4.

Genes: JBBMFH010000001_1_335, JBBMFH010000007_1_16, JBBMFH010000013_1_61, JBBMFH010000005_1_43, JBBMFH010000012_1_48, JBBMFH010000019_1_57, JBBMFH010000020_1_18, JBBMFH010000021_1_49, JBBMFH010000036_1_31, JBBMFH010000064_1_4, JBBMFH010000001_1_336, JBBMFH010000009_1_109, JBBMFH010000016_1_15, JBBMFH010000016_1_4, JBBMFH010000022_1_122, JBBMFH010000025_1_8